Glyoxylate and dicarboxylate metabolism in Carnobacterium maltaromaticum
Subsystem of Carnobacterium_maltaromaticum_S39_bc39_testmultiplegenomes (TheMEMOLab/SalmonMicrobialGenomeAtlas_SMGA), a genome-scale metabolic model of Carnobacterium maltaromaticum. It holds 5 reactions and 5 genes.
The model file names no subsystems; reactions are grouped by the subsystem or pathway that their identifiers have in BiGG, VMH, KEGG or MetaCyc, so a group may be only a fragment of its pathway.

1. hydrogen peroxide hydrogen peroxide oxidoreductase, EC 1.11.1.21, 1.11.1.6
   2 H2O + O2 => 2 Hydrogen peroxide  (cytosol)
   Genes: Carnobacterium_maltaromaticum_S39_bc39__testmultiplegenomes.RAST.CDS.4365

2. 4 hydroxy 2 oxoglutarate glyoxylate lyase pyruvate forming, EC 4.1.3.16, 4.1.3.42
   4 Hydroxy 2 oxoglutarate <=> Pyruvate + Glyoxylate  (cytosol)
   Genes: Carnobacterium_maltaromaticum_S39_bc39__testmultiplegenomes.RAST.CDS.2645 and Carnobacterium_maltaromaticum_S39_bc39__testmultiplegenomes.RAST.CDS.2645

3. 2 Phosphoglycolate phosphohydrolase, EC 3.1.3.18
   H2O + 2-Phosphoglycolate => Phosphate + Glycolate  (cytosol)
   Genes: Carnobacterium_maltaromaticum_S39_bc39__testmultiplegenomes.RAST.CDS.594 or Carnobacterium_maltaromaticum_S39_bc39__testmultiplegenomes.RAST.CDS.595

4. Glycerate NAD plus oxidoreductase, EC 1.1.1.60
   Nicotinamide adenine dinucleotide + glyc_R <=> H+ + Nicotinamide adenine dinucleotide - reduced + 2-Hydroxy-3-oxopropanoate  (cytosol)
   Genes: Carnobacterium_maltaromaticum_S39_bc39__testmultiplegenomes.RAST.CDS.3235

5. Glycerate NADP plus oxidoreductase, EC 1.1.1.60
   Nicotinamide adenine dinucleotide phosphate + glyc_R <=> H+ + Nicotinamide adenine dinucleotide phosphate - reduced + 2-Hydroxy-3-oxopropanoate  (cytosol)
   Genes: Carnobacterium_maltaromaticum_S39_bc39__testmultiplegenomes.RAST.CDS.3235